Mycolic acid biosynthesis - Streptococcus pyogenes MGAS1882 (serotype M59)
KEGG pathway stx00074
Organism: Streptococcus pyogenes MGAS1882 (serotype M59) (Prokaryotes > Bacteria > Bacilli > Streptococcus)
The steps and any description are KEGG's general ones. This genome's genes are matched to them by orthology.
Only part of this genome's gene assignments is listed here.
Class: Metabolism > Lipid metabolism

Reactions
- Malonyl-CoA + Acyl-carrier protein => Malonyl-[acyl-carrier protein]. Malonyl-CoA + Acyl-carrier protein <=> CoA + Malonyl-[acyl-carrier protein] (R01626, EC 2.3.1.39). Catalysed by [acyl-carrier-protein] S-malonyltransferase: fabD (MGAS1882_1398).
- Apo-[acyl-carrier protein] => Acyl-carrier protein. CoA + Apo-[acyl-carrier protein] <=> Adenosine 3',5'-bisphosphate + Acyl-carrier protein (R01625, EC 2.7.8.7). Catalysed by holo-[acyl-carrier protein] synthase: acpS (MGAS1882_1440).
